NAD metabolism in Lactobacillus paracasei subsp paracasei Lpp17
Subsystem of AGORA2 Lactobacillus paracasei subsp paracasei Lpp17, a genome-scale metabolic model of Lactobacillus paracasei subsp paracasei Lpp17, version 2.01. It holds 12 reactions and 13 genes.
Reactions are grouped by the subsystem they have in other AGORA2 strains.

- ATP + NAD+ => ADP + H+ + NADP+ in the cytoplasm. NAD Kinase (EC 2.7.1.23), encoded by LPP17_RS05580.
- dTTP + NAD+ => dTDP + H+ + NADP+ in the cytoplasm. NAD kinase (dTTP) (EC 2.7.1.23), encoded by LPP17_RS05580.
- ATP + H+ + NMN => NAD+ + Diphosphate in the cytoplasm. nicotinamide-nucleotide adenylyltransferase (EC 2.7.7.1, 2.7.7.18), encoded by LPP17_RS06040.
- ADP + H+ + NMN => ATP + N-Ribosylnicotinamide in the cytoplasm. NMN phosphatase (EC 3.1.3.2), encoded by LPP17_RS09445.
- phosphate + N-Ribosylnicotinamide <=> H+ + Nicotinamide + alpha-D-Ribose 1-phosphate in the cytoplasm. Purine-Nucleoside Phosphorylase (EC 2.4.2.-, 2.4.2.1), encoded by LPP17_RS12715 or WP_003563103.1.
- H2O + Nicotinamide => Nicotinate + Ammonium in the cytoplasm. nicotinamidase (EC 3.5.1.19), encoded by LPP17_RS04310.
- H+ + Nicotinate + 5-Phospho-alpha-D-ribose 1-diphosphate => Nicotinate D-ribonucleotide + Diphosphate in the cytoplasm. NAPRTase (EC 2.4.2.11), encoded by WP_003660548.1 or WP_003571815.1 or LPP17_RS04315 or LPP17_RS00245.
- ATP + H+ + Nicotinate D-ribonucleotide => Deamino-NAD+ + Diphosphate in the cytoplasm. Nicotinate-Nucleotide Adenylyltransferase (EC 2.7.7.1, 2.7.7.18), encoded by 1256220.3.1566_4.peg.
- ATP + Deamino-NAD+ + Ammonium => AMP + H+ + NAD+ + Diphosphate in the cytoplasm. NAD synthase (nh3) (EC 6.3.1.5, 6.3.5.1), encoded by 1256220.3.2899.peg.
- ATP + Deamino-NAD+ + L-glutamine + H2O => AMP + L-glutamate + H+ + NAD+ + Diphosphate in the cytoplasm. NAD Synthase (Glutamine-Hydrolysing) (EC 6.3.5.1), encoded by WP_003565984.1.
- 5,6-Dimethylbenzimidazole + Nicotinate D-ribonucleotide => N1-(5-Phospho-alpha-D-ribosyl)-5,6-dimethylbenzimidazole + H+ + Nicotinate in the cytoplasm. Nicotinate-nucleotide dimethylbenzimidazole phosphoribosyltransferase (EC 2.4.2.21), no gene assigned.
- H+ + Nicotinate + alpha-D-Ribose 1-phosphate <=> Nicotinate D-ribonucleoside + phosphate in the cytoplasm. nucleotide phosphatase (EC 2.4.2.1), encoded by LPP17_RS12715 or WP_003563103.1.

Genes: LPP17_RS05580, 1256220.3.2899.peg, WP_003565984.1, WP_003660548.1, WP_003571815.1, LPP17_RS04315, LPP17_RS00245, LPP17_RS06040, LPP17_RS09445, LPP17_RS04310, 1256220.3.1566_4.peg, LPP17_RS12715, WP_003563103.1